1496.3132.PATRIC.KEGGprot.bhi (csbl/cdifficile_diet_interactions): Citrate cycle (TCA cycle)
Organism: an organism or community that the file does not name
5 reactions and 5 genes.
The model file names no subsystems; reactions are grouped by the subsystem or pathway that their identifiers have in BiGG, VMH, KEGG or MetaCyc, so a group may be only a fragment of its pathway.
The model names genes by KEGG entries, such as cdf:CD630_10040. These are probably homologs, not this organism's own genes.

- L-Malate <=> H2O + Fumarate in the cytosol. Fumarate Hydratase (EC 4.2.1.2), encoded by cdf:CD630_10040 or cdf:CD630_10030.
- Succinate + Q <=> QH2 + Fumarate in the cytosol. Complex_II (EC 1.3.5.1), encoded by abae:CL176_02520.
- ATP + Pyruvate + H2CO3 => ADP + Phosphate + Oxaloacetate + H+ in the cytosol. Pyruvic Carboxylase (EC 6.4.1.1), encoded by cdf:CD630_00210.
- Citrate <=> H2O + cis-Aconitate in the cytosol. Aconitate Hydratase (EC 4.2.1.3, 4.2.1.4), encoded by cdc:CD196_0782.
- cis-Aconitate + H2O <=> Isocitrate in the cytosol. Aconitate Hydratase, Cytoplasmic, Putative / Citrate Hydro-Lyase/Aconitase, Putative (EC 4.2.1.3), encoded by cdc:CD196_0782.